Glucosinolate biosynthesis in Paenibacillus senegalensis JC66
Subsystem of 1033743.3 (emmamglass/ProbioticsAndWomensHealth), a genome-scale metabolic model of Paenibacillus senegalensis JC66. It holds 6 reactions and 1 gene.
The model file names no subsystems; reactions are grouped by the subsystem or pathway that their identifiers have in BiGG, VMH, KEGG or MetaCyc, so a group may be only a fragment of its pathway.
Identifiers like pms:KNP414_04016 are KEGG genes, often of other species, which seem to stand in for this genome's matching genes.

1. 2-(2'-methylthio)ethylmalate hydroxymutase, EC 5.4.4.-
   2-(2'-Methylthio)ethylmalate <=> 3-(2'-Methylthio)ethylmalate  (cytosol)
   Genes: pms:KNP414_04016

2. 2-(3'-methylthio)heptylmalate hydroxymutase, EC 5.4.4.-
   2-(7'-Methylthio)heptylmalate <=> 3-(7'-Methylthio)heptylmalate  (cytosol)
   Genes: pms:KNP414_04016

3. 2-(3'-methylthio)butylmalate hydroxymutase, EC 5.4.4.-
   2-(4'-Methylthio)butylmalate <=> 3-(4'-Methylthio)butylmalate  (cytosol)
   Genes: pms:KNP414_04016

4. 2-(3'-methylthio)pentylmalate hydroxymutase, EC 5.4.4.-
   2-(5'-Methylthio)pentylmalate <=> 3-(5'-Methylthio)pentylmalate  (cytosol)
   Genes: pms:KNP414_04016

5. 2-(3'-methylthio)hexylmalate hydroxymutase, EC 5.4.4.-
   2-(6'-Methylthio)hexylmalate <=> 3-(6'-Methylthio)hexylmalate  (cytosol)
   Genes: pms:KNP414_04016

6. 2-(3'-methylthio)propylmalate hydroxymutase, EC 5.4.4.-
   2-(3'-Methylthio)propylmalate <=> 3-(3'-Methylthio)propylmalate  (cytosol)
   Genes: pms:KNP414_04016